A KEGG organism pathway
Organism: Streptomyces bingchenggensis (Prokaryotes > Bacteria > Actinomycetota > Streptomyces) (part 6 of 11)
Derived from the reference map by orthology, which does not show that the pathway is active here.

## Reaction sequence 77 (genes listed for only part of it)
(3) From the substrate of step 1: trans-Cinnamate <=> trans-3-Hydroxycinnamate. Reaction R06781. No gene is listed for this step.
(4) trans-3-Hydroxycinnamate <=> trans-2,3-Dihydroxycinnamate. trans-3-Hydroxycinnamate + Oxygen + NADH + H+ <=> trans-2,3-Dihydroxycinnamate + H2O + NAD+ (R06787, EC 1.14.13.127). Catalysed by 3-(3-hydroxy-phenyl)propionate hydroxylase: SBI_01641, SBI_03335.
(5) trans-2,3-Dihydroxycinnamate <=> 2-Hydroxy-6-ketononatrienedioate. Reaction R06788. No gene is listed for this step.
(6) 2-Hydroxy-6-ketononatrienedioate <=> 2-Hydroxy-2,4-pentadienoate. Reaction R06789. No gene is listed for this step.
(7) 2-Hydroxy-2,4-pentadienoate <=> 4-Hydroxy-2-oxopentanoate. Reaction R02601 (SBI_01533), as in step 5 of reaction sequence 60.
(8) 4-Hydroxy-2-oxopentanoate <=> Acetaldehyde. Reaction R00750 (SBI_01535, SBI_09086), as in step 6 of reaction sequence 60.
(9) Acetaldehyde <=> Acetyl-CoA. Reaction R00228 (SBI_01534, SBI_09085), as in step 7 of reaction sequence 60.

## Reaction sequence 78 (genes listed for only part of it)
(1) Betaine <=> N,N-Dimethylglycine. Reaction R13016. No gene is listed for this step.
(2) N,N-Dimethylglycine <=> Sarcosine. N,N-Dimethylglycine + Tetrahydrofolate + Oxygen <=> Sarcosine + 5,10-Methylenetetrahydrofolate + Hydrogen peroxide (R01564, EC 1.5.3.10). Catalysed by dimethylglycine oxidase: SBI_00369.
(3) Sarcosine <=> Glycine. Sarcosine + H2O + Oxygen <=> Glycine + Formaldehyde + Hydrogen peroxide (R00610, EC 1.5.3.1). Catalysed by sarcosine oxidase, subunit alpha: SBI_01557; sarcosine oxidase, subunit beta: SBI_01555; sarcosine oxidase, subunit delta: SBI_01556; sarcosine oxidase, subunit gamma: SBI_01558. Alternatively: Sarcosine + Tetrahydrofolate + Oxygen <=> Glycine + 5,10-Methylenetetrahydrofolate + Hydrogen peroxide (R12967, EC 1.5.3.24). Catalysed by sarcosine oxidase, subunit alpha: SBI_01557; sarcosine oxidase, subunit beta: SBI_01555; sarcosine oxidase, subunit delta: SBI_01556; sarcosine oxidase, subunit gamma: SBI_01558.
(4) Glycine <=> L-Serine. 5,10-Methylenetetrahydrofolate + Glycine + H2O <=> Tetrahydrofolate + L-Serine (R00945, EC 2.1.2.1). Catalysed by glycine hydroxymethyltransferase: SBI_01554, glyA (SBI_03616), SBI_03786, glyA (SBI_04724).
(5) L-Serine <=> Pyruvate. L-Serine <=> Pyruvate + Ammonia (R00220, EC 4.3.1.17, 4.3.1.19). Catalysed by L-serine dehydratase: sdaA (SBI_03617), SBI_09899; threonine dehydratase: SBI_00883, SBI_04273.

## Reaction sequence 79 (genes listed for only part of it)
(1) Uracil <=> 5,6-Dihydrouracil. Reaction R00978 or R00977. No gene is listed for this step.
(2) 5,6-Dihydrouracil <=> 3-Ureidopropionate. 5,6-Dihydrouracil + H2O <=> 3-Ureidopropionate (R02269, EC 3.5.2.2). Catalysed by dihydropyrimidinase: SBI_02885.
(3) 3-Ureidopropionate <=> beta-Alanine. 3-Ureidopropionate + H2O <=> beta-Alanine + CO2 + Ammonia (R00905, EC 3.5.1.6). Catalysed by beta-ureidopropionase: SBI_02887; beta-ureidopropionase / N-carbamoyl-L-amino-acid hydrolase: SBI_00254, SBI_00389, SBI_04534.
(4) New starting compound: Thymine <=> (R)-5,6-Dihydrothymine. Reaction R01415 or R11026. No gene is listed for this step.
(5) (R)-5,6-Dihydrothymine <=> (R)-3-Ureidoisobutyrate. (R)-5,6-Dihydrothymine + H2O <=> (R)-3-Ureidoisobutyrate (R03055, EC 3.5.2.2). Catalysed by dihydropyrimidinase: SBI_02885.
(6) (R)-3-Ureidoisobutyrate <=> (R)-3-Amino-2-methylpropanoate. (R)-3-Ureidoisobutyrate + H2O <=> (R)-3-Amino-2-methylpropanoate + CO2 + Ammonia (R04666, EC 3.5.1.6). Catalysed by beta-ureidopropionase: SBI_02887; beta-ureidopropionase / N-carbamoyl-L-amino-acid hydrolase: SBI_00254, SBI_00389, SBI_04534.

## Reaction sequence 80 (genes listed for only part of it)
(1) IMP <=> Xanthosine 5'-phosphate. IMP + NAD+ + H2O <=> Xanthosine 5'-phosphate + NADH + H+ (R01130, EC 1.1.1.205). Catalysed by IMP dehydrogenase: SBI_06270, SBI_06271.
(2) Xanthosine 5'-phosphate <=> GMP. ATP + Xanthosine 5'-phosphate + Ammonia <=> AMP + Diphosphate + GMP (R01230, EC 6.3.5.2). Catalysed by GMP synthase (glutamine-hydrolysing): guaA (SBI_04791), SBI_06334. Alternatively: ATP + Xanthosine 5'-phosphate + L-Glutamine + H2O <=> AMP + Diphosphate + GMP + L-Glutamate (R01231, EC 6.3.5.2). Catalysed by GMP synthase (glutamine-hydrolysing): guaA, SBI_06334.
(3) GMP <=> GDP. Reaction R00332. No gene is listed for this step.
(4) GDP <=> GTP. ATP + GDP <=> ADP + GTP (R00330, EC 2.7.4.6). Catalysed by nucleoside-diphosphate kinase: ndk.

## Reaction sequence 81 (genes listed for only part of it)
(1) D-Glucuronate <=> D-Fructuronate. Reaction R01482. No gene is listed for this step.
(2) D-Fructuronate <=> D-Mannonate. D-Mannonate + NAD+ <=> D-Fructuronate + NADH + H+ (R02454, EC 1.1.1.57). Catalysed by fructuronate reductase: SBI_01857, SBI_09009.
(3) D-Mannonate <=> 2-Dehydro-3-deoxy-D-gluconate. D-Mannonate <=> 2-Dehydro-3-deoxy-D-gluconate + H2O (R05606, EC 4.2.1.8). Catalysed by mannonate dehydratase: SBI_01856, SBI_09010, SBI_09394.
(4) 2-Dehydro-3-deoxy-D-gluconate <=> 2-Dehydro-3-deoxy-6-phospho-D-gluconate. ATP + 2-Dehydro-3-deoxy-D-gluconate <=> ADP + 2-Dehydro-3-deoxy-6-phospho-D-gluconate (R01541, EC 2.7.1.45). Catalysed by 2-dehydro-3-deoxygluconokinase: SBI_00452, SBI_01319, SBI_04229.
(5) 2-Dehydro-3-deoxy-6-phospho-D-gluconate <=> Pyruvate + D-Glyceraldehyde 3-phosphate. 2-Dehydro-3-deoxy-6-phospho-D-gluconate <=> D-Glyceraldehyde 3-phosphate + Pyruvate (R05605, EC 4.1.2.14). Catalysed by 2-dehydro-3-deoxyphosphogluconate aldolase / (4S)-4-hydroxy-2-oxoglutarate aldolase: SBI_00451, SBI_01320, SBI_02925, kdgA (SBI_07625).

## Reaction sequence 82 (genes listed for only part of it)
(1) L-Tyrosine <=> 3-(4-Hydroxyphenyl)pyruvate. L-Tyrosine + 2-Oxoglutarate <=> 3-(4-Hydroxyphenyl)pyruvate + L-Glutamate (R00734, EC 2.6.1.1, 2.6.1.9). Catalysed by aspartate aminotransferase: SBI_00100, aspC1 (SBI_06157); histidinol-phosphate aminotransferase: hisC3, hisC1, SBI_08138, hisC2.
(2) 3-(4-Hydroxyphenyl)pyruvate <=> Homogentisate. 3-(4-Hydroxyphenyl)pyruvate + Oxygen <=> Homogentisate + CO2 (R02521, EC 1.13.11.27). Catalysed by 4-hydroxyphenylpyruvate dioxygenase: SBI_06653.
(3) Homogentisate <=> 4-Maleylacetoacetate. Homogentisate + Oxygen <=> 4-Maleylacetoacetate (R02519, EC 1.13.11.5). Catalysed by homogentisate 1,2-dioxygenase: SBI_08363, SBI_08675.
(4) 4-Maleylacetoacetate <=> 4-Fumarylacetoacetate. Reaction R03181. No gene is listed for this step.
(5) 4-Fumarylacetoacetate <=> Acetoacetate + Fumarate. Acetoacetate + Fumarate <=> 4-Fumarylacetoacetate + H2O (R01364, EC 3.7.1.2). Catalysed by fumarylacetoacetase: SBI_06115.

## Reaction sequence 83 (genes listed for only part of it)
(1) D-Glucose 1-phosphate <=> ADP-glucose. Reaction R00948. No gene is listed for this step.
(2) ADP-glucose <=> Amylose. Reaction R02421. No gene is listed for this step.
(3) Amylose <=> Starch (R02110, EC 2.4.1.18). Catalysed by 1,4-alpha-glucan branching enzyme: SBI_03688.
(4) Starch <=> Maltodextrin. Starch + n H2O <=> (n+1) Maltodextrin (R11261, EC 3.2.1.68). Catalysed by isoamylase: SBI_03049, SBI_03659.
(5) Maltodextrin <=> 1-alpha-D-[(1->4)-alpha-D-Glucosyl](n-1)-alpha-D-glucopyranoside (R01824, EC 5.4.99.15). Catalysed by (1->4)-alpha-D-glucan 1-alpha-D-glucosylmutase: SBI_03050.
(6) 1-alpha-D-[(1->4)-alpha-D-Glucosyl](n-1)-alpha-D-glucopyranoside <=> alpha,alpha-Trehalose. 1-alpha-D-[(1->4)-alpha-D-Glucosyl](n-1)-alpha-D-glucopyranoside + H2O <=> alpha,alpha-Trehalose + Maltodextrin (R11256, EC 3.2.1.141). Catalysed by maltooligosyltrehalose trehalohydrolase: SBI_03059.

## Reaction sequence 84 (genes listed for only part of it)
(1) Acetyl-CoA <=> Malonyl-CoA. ATP + Acetyl-CoA + HCO3- <=> ADP + Orthophosphate + Malonyl-CoA (R00742, EC 6.4.1.2). Catalysed by acetyl-CoA carboxylase, biotin carboxylase subunit: SBI_02770; acetyl-CoA carboxylase biotin carboxyl carrier protein: SBI_02769; acetyl-CoA/propionyl-CoA/long-chain acyl-CoA carboxylase, biotin carboxylase, biotin carboxyl carrier protein: SBI_04611, SBI_06761.
(2) Malonyl-CoA <=> Malonyl-[acyl-carrier protein]. Malonyl-CoA + Acyl-carrier protein <=> CoA + Malonyl-[acyl-carrier protein] (R01626, EC 2.3.1.39). Catalysed by [acyl-carrier-protein] S-malonyltransferase: SBI_02594, SBI_06443, SBI_06755, SBI_07454.
(3) From the substrate of step 1: Acetyl-CoA <=> Acetyl-[acyl-carrier protein]. Reaction R01624. No gene is listed for this step.
(4) Acetyl-[acyl-carrier protein] + Malonyl-[acyl-carrier protein] <=> Acetoacetyl-[acp]. Reaction R04355 (SBI_00523, SBI_01374, SBI_01609, SBI_02492, SBI_02599, SBI_02600, SBI_02602, SBI_06743, SBI_06745, SBI_06747, SBI_06748, SBI_06754, SBI_06795, SBI_06796, SBI_07451), as in step 1 of reaction sequence 1.
- Alternative to steps 3-4: Acetyl-CoA + Malonyl-[acyl-carrier protein] <=> Acetoacetyl-[acp]. Acetyl-CoA + Malonyl-[acyl-carrier protein] <=> Acetoacetyl-[acp] + CoA + CO2 (R10707, EC 2.3.1.180). Catalysed by 3-oxoacyl-[acyl-carrier-protein] synthase III: SBI_00314, SBI_01946, SBI_02596, SBI_03116, SBI_03947, SBI_06377, SBI_06863, SBI_07453, SBI_09262, ozmC (SBI_09657).

## Reaction sequence 85 (genes listed for only part of it)
(1) Acetyl-CoA <=> Acetoacetyl-CoA. Reaction R00238 (SBI_01085, SBI_01735, SBI_02643, SBI_03753, SBI_04550, SBI_07561, SBI_09838, SBI_03090, SBI_05536, SBI_08650), as in step 28 of reaction sequence 2.
(2) Acetoacetyl-CoA + Acetyl-CoA <=> (S)-3-Hydroxy-3-methylglutaryl-CoA. Reaction R01978. No gene is listed for this step.
(3) (S)-3-Hydroxy-3-methylglutaryl-CoA <=> Acetoacetate + Acetyl-CoA. Reaction R01360 (SBI_06920, SBI_09774), as in step 8 of reaction sequence 62.
(4) Acetoacetate <=> (R)-3-Hydroxybutanoate. (R)-3-Hydroxybutanoate + NAD+ <=> Acetoacetate + NADH + H+ (R01361, EC 1.1.1.30). Catalysed by 3-hydroxybutyrate dehydrogenase: SBI_01121.
(5) From the product of step 3: Acetoacetate <=> Acetone. Acetoacetate <=> Acetone + CO2 (R01366, EC 4.1.1.4). Catalysed by acetoacetate decarboxylase: SBI_00526, SBI_08674.

## Reaction sequence 86 (genes listed for only part of it)
(1) GTP <=> (8S)-3',8-Cyclo-7,8-dihydroguanosine 5'-triphosphate. GTP + S-Adenosyl-L-methionine + Reduced acceptor <=> (8S)-3',8-Cyclo-7,8-dihydroguanosine 5'-triphosphate + 5'-Deoxyadenosine + L-Methionine + Acceptor (R09394, EC 4.1.99.22). Catalysed by GTP 3',8-cyclase: moaA (SBI_08167).
(2) (8S)-3',8-Cyclo-7,8-dihydroguanosine 5'-triphosphate <=> Precursor Z. (8S)-3',8-Cyclo-7,8-dihydroguanosine 5'-triphosphate + H2O <=> Precursor Z + Diphosphate (R11372, EC 4.6.1.17). Catalysed by cyclic pyranopterin monophosphate synthase: moaC (SBI_06488).
(3) Precursor Z <=> Molybdopterin. Precursor Z + 2 Thiocarboxy-[sulfur-carrier protein] <=> Molybdopterin + 2 Sulfur-carrier protein (R09395, EC 2.8.1.12). Catalysed by molybdopterin synthase catalytic subunit: SBI_04026.
(4) Molybdopterin <=> Adenylated molybdopterin. Reaction R09726. No gene is listed for this step.
(5) Adenylated molybdopterin <=> Molybdoenzyme molybdenum cofactor. Adenylated molybdopterin + Molybdate <=> Molybdoenzyme molybdenum cofactor + AMP + H2O (R09735, EC 2.10.1.1). Catalysed by molybdopterin molybdotransferase: SBI_05434, moaA (SBI_06487).

## Reaction sequence 87 (genes listed for only part of it)
(1) L-Glutamate + L-Cysteine <=> gamma-L-Glutamyl-L-cysteine. ATP + L-Glutamate + L-Cysteine <=> ADP + Orthophosphate + gamma-L-Glutamyl-L-cysteine (R00894, EC 6.3.2.2). Catalysed by glutamate---cysteine ligase: SBI_01718.
(2) New starting compound: L-Histidine <=> Hercynine. L-Histidine + 3 S-Adenosyl-L-methionine + H+ <=> Hercynine + 3 S-Adenosyl-L-homocysteine (R01169, EC 2.1.1.44). Catalysed by L-histidine Nalpha-methyltransferase: SBI_01721, SBI_04408.
(3) gamma-L-Glutamyl-L-cysteine + Hercynine <=> gamma-L-Glutamyl-S-(hercyn-2-yl)-L-cysteine S-oxide. Hercynine + gamma-L-Glutamyl-L-cysteine + Oxygen <=> gamma-L-Glutamyl-S-(hercyn-2-yl)-L-cysteine S-oxide + H2O (R11013, EC 1.14.99.50). Catalysed by gamma-glutamyl hercynylcysteine S-oxide synthase: SBI_01719.
(4) gamma-L-Glutamyl-S-(hercyn-2-yl)-L-cysteine S-oxide <=> S-(Hercyn-2-yl)-L-cysteine S-oxide. gamma-L-Glutamyl-S-(hercyn-2-yl)-L-cysteine S-oxide + H2O <=> S-(Hercyn-2-yl)-L-cysteine S-oxide + L-Glutamate (R11021, EC 3.5.1.118). Catalysed by gamma-glutamyl hercynylcysteine S-oxide hydrolase: SBI_01720.
(5) S-(Hercyn-2-yl)-L-cysteine S-oxide <=> Ergothioneine. Reaction R11023. No gene is listed for this step.

## Reaction sequence 88
(1) Chorismate <=> Prephenate (R01715, EC 5.4.99.5). Catalysed by chorismate mutase: aroH2 (SBI_07958); chorismate mutase: aroH1 (SBI_01092); chorismate mutase: aroH3 (SBI_08244).
(2) Prephenate <=> Phenylpyruvate. Prephenate <=> Phenylpyruvate + H2O + CO2 (R01373, EC 4.2.1.51, 4.2.1.91). Catalysed by cyclohexadienyl dehydratase: SBI_02924; prephenate dehydratase: pheA (SBI_05288).
(3) Phenylpyruvate <=> L-Phenylalanine. L-Phenylalanine + 2-Oxoglutarate <=> Phenylpyruvate + L-Glutamate (R00694, EC 2.6.1.1, 2.6.1.9). Catalysed by aspartate aminotransferase: SBI_00100, aspC1; histidinol-phosphate aminotransferase: hisC3, hisC1, SBI_08138, hisC2.

## Reaction sequence 89 (genes listed for only part of it)
(1) Tetrahydrofolate <=> 5,10-Methylenetetrahydrofolate. Reaction R00945 (SBI_01554, glyA, SBI_03786), as in step 4 of reaction sequence 78.
(2) 5,10-Methylenetetrahydrofolate <=> 5,10-Methenyltetrahydrofolate. 5,10-Methylenetetrahydrofolate + NADP+ <=> 5,10-Methenyltetrahydrofolate + NADPH (R01220, EC 1.5.1.5). Catalysed by methylenetetrahydrofolate dehydrogenase (NADP+) / methenyltetrahydrofolate cyclohydrolase: folD (SBI_04754), SBI_04823, SBI_06972.
(3) 5,10-Methenyltetrahydrofolate <=> 10-Formyltetrahydrofolate. 5,10-Methenyltetrahydrofolate + H2O <=> 10-Formyltetrahydrofolate + H+ (R01655, EC 3.5.4.9). Catalysed by methylenetetrahydrofolate dehydrogenase (NADP+) / methenyltetrahydrofolate cyclohydrolase: folD, SBI_04823, SBI_06972.
(4) 10-Formyltetrahydrofolate <=> Tetrahydrofolate. Reaction R00943. No gene is listed for this step.

## Reaction sequence 90 (genes listed for only part of it)
(1) L-Histidine <=> Urocanate. L-Histidine <=> Urocanate + Ammonia (R01168, EC 4.3.1.3). Catalysed by histidine ammonia-lyase: SBI_01470, SBI_04541, hutH (SBI_04594).
(2) Urocanate <=> 4-Imidazolone-5-propanoate. 4-Imidazolone-5-propanoate <=> Urocanate + H2O (R02914, EC 4.2.1.49). Catalysed by urocanate hydratase: SBI_04535.
(3) 4-Imidazolone-5-propanoate <=> N-Formimino-L-glutamate. 4-Imidazolone-5-propanoate + H2O <=> N-Formimino-L-glutamate (R02288, EC 3.5.2.7). Catalysed by imidazolonepropionase: SBI_04532.
(4) N-Formimino-L-glutamate <=> N-Formyl-L-glutamate. Reaction R02286. No gene is listed for this step.
(5) N-Formyl-L-glutamate <=> L-Glutamate. Reaction R00525. No gene is listed for this step.

## Reaction sequence 91 (genes listed for only part of it)
(1) Pyruvate <=> (R)-2-Methylmalate. Reaction R07399. No gene is listed for this step.
(2) (R)-2-Methylmalate <=> 2-Methylmaleate. (R)-2-Methylmalate <=> 2-Methylmaleate + H2O (R03896, EC 4.2.1.35). Catalysed by 3-isopropylmalate/(R)-2-methylmalate dehydratase large subunit: leuC; 3-isopropylmalate/(R)-2-methylmalate dehydratase small subunit: leuD.
(3) 2-Methylmaleate <=> D-erythro-3-Methylmalate. 2-Methylmaleate + H2O <=> D-erythro-3-Methylmalate (R03898, EC 4.2.1.35). Catalysed by 3-isopropylmalate/(R)-2-methylmalate dehydratase large subunit: leuC; 3-isopropylmalate/(R)-2-methylmalate dehydratase small subunit: leuD.
(4) D-erythro-3-Methylmalate <=> 2-Oxobutanoate. 2-Oxobutanoate + CO2 + NADH + H+ <=> D-erythro-3-Methylmalate + NAD+ (R00994, EC 1.1.1.85). Catalysed by 3-isopropylmalate dehydrogenase: SBI_03531.

## Reaction sequence 92 (genes listed for only part of it)
(1) dTDP-4-oxo-6-deoxy-D-glucose <=> dTDP-3,4-dioxo-2,6-dideoxy-D-glucose. dTDP-4-oxo-6-deoxy-D-glucose <=> dTDP-3,4-dioxo-2,6-dideoxy-D-glucose + H2O (R05518, EC 4.2.1.159). Catalysed by dTDP-4-dehydro-6-deoxy-alpha-D-glucopyranose 2,3-dehydratase: SBI_01545, SBI_06874.
(2) dTDP-3,4-dioxo-2,6-dideoxy-D-glucose <=> dTDP-4-oxo-2,6-dideoxy-D-allose. dTDP-3,4-dioxo-2,6-dideoxy-D-glucose + NADPH + H+ <=> dTDP-4-oxo-2,6-dideoxy-D-allose + NADP+ (R11051, EC 1.1.1.-). Catalysed by NDP-hexose C3-ketoreductase / dTDP-4-oxo-2-deoxy-alpha-D-pentos-2-ene 2,3-reductase: SBI_00412.
(3) dTDP-4-oxo-2,6-dideoxy-D-allose <=> dTDP-3-methyl-4-oxo-2,6-dideoxy-D-glucose. Reaction R08933. No gene is listed for this step.
(4) dTDP-3-methyl-4-oxo-2,6-dideoxy-D-glucose <=> dTDP-3-methyl-4-oxo-2,6-dideoxy-L-allose (R08934, EC 5.1.3.-). Catalysed by NDP-hexose 5-epimerase: SBI_06869.
(5) dTDP-3-methyl-4-oxo-2,6-dideoxy-L-allose <=> dTDP-L-mycarose. Reaction R06436. No gene is listed for this step.

## Reaction sequence 93 (genes listed for only part of it)
(1) dTDP-4-oxo-6-deoxy-D-glucose <=> dTDP-3,4-dioxo-2,6-dideoxy-D-glucose. Reaction R05518 (SBI_01545, SBI_06874), as in step 1 of reaction sequence 92.
(2) dTDP-3,4-dioxo-2,6-dideoxy-D-glucose <=> dTDP-4-oxo-2,6-dideoxy-D-glucose. dTDP-3,4-dioxo-2,6-dideoxy-D-glucose + NADPH + H+ <=> dTDP-4-oxo-2,6-dideoxy-D-glucose + NADP+ (R05526, EC 1.1.1.384). Catalysed by dTDP-3,4-didehydro-2,6-dideoxy-alpha-D-glucose 3-reductase: SBI_06875.
(3) dTDP-4-oxo-2,6-dideoxy-D-glucose <=> dTDP-4-oxo-2,3,6-trideoxy-D-glucose. dTDP-4-oxo-2,6-dideoxy-D-glucose + Reduced ferredoxin + H+ <=> dTDP-4-oxo-2,3,6-trideoxy-D-glucose + H2O + Oxidized ferredoxin (R08930, EC 4.2.1.164). Catalysed by dTDP-4-dehydro-2,6-dideoxy-D-glucose 3-dehydratase: SBI_06871, nanG3 (SBI_08410).
(4) dTDP-4-oxo-2,3,6-trideoxy-D-glucose <=> dTDP-4-amino-2,3,4,6-tetradeoxy-D-glucose. Reaction R08931. No gene is listed for this step.
(5) dTDP-4-amino-2,3,4,6-tetradeoxy-D-glucose <=> dTDP-D-forosamine. Reaction R08932. No gene is listed for this step.

## Reaction sequence 94 (genes listed for only part of it)
(1) GMP <=> Guanosine. GMP + H2O <=> Guanosine + Orthophosphate (R01227, EC 3.1.3.5). Catalysed by 5'-nucleotidase: SBI_05019; 5'-nucleotidase: SBI_06712.
(2) Guanosine <=> Guanine. Guanosine + Orthophosphate <=> Guanine + alpha-D-Ribose 1-phosphate (R02147, EC 2.4.2.1). Catalysed by purine-nucleoside phosphorylase: SBI_04618; purine-nucleoside/S-methyl-5'-thioadenosine phosphorylase / adenosine deaminase: SBI_07882.
(3) Guanine <=> Xanthine. Reaction R01676. No gene is listed for this step.
(4) Xanthine <=> Urate. Reaction R02103 (SBI_08951, SBI_08952, SBI_08953), as in step 1 of reaction sequence 24.

## Reaction sequence 95 (genes listed for only part of it)
(1) 5-(2-Hydroxyethyl)-4-methylthiazole <=> 4-Methyl-5-(2-phosphooxyethyl)thiazole. Reaction R04448. No gene is listed for this step.
(2) New starting compound: 4-Amino-5-hydroxymethyl-2-methylpyrimidine <=> 4-Amino-2-methyl-5-(phosphooxymethyl)pyrimidine. ATP + 4-Amino-5-hydroxymethyl-2-methylpyrimidine <=> ADP + 4-Amino-2-methyl-5-(phosphooxymethyl)pyrimidine (R03471, EC 2.7.1.49). Catalysed by hydroxymethylpyrimidine/phosphomethylpyrimidine kinase: SBI_03499.
(3) 4-Amino-2-methyl-5-(phosphooxymethyl)pyrimidine <=> 4-Amino-5-hydroxymethyl-2-methylpyrimidine diphosphate. Reaction R04509 (SBI_03499), as in step 7 of reaction sequence 72.
(4) 4-Amino-5-hydroxymethyl-2-methylpyrimidine diphosphate + 4-Methyl-5-(2-phosphooxyethyl)thiazole <=> Thiamin monophosphate. 4-Amino-5-hydroxymethyl-2-methylpyrimidine diphosphate + 4-Methyl-5-(2-phosphooxyethyl)thiazole <=> Diphosphate + Thiamin monophosphate (R03223, EC 2.5.1.3). Catalysed by thiamine-phosphate pyrophosphorylase: thiE.

## Reaction sequence 96 (genes listed for only part of it)
(1) L-Aspartate 4-semialdehyde <=> 2-Amino-4,5-dihydroxy-6-oxo-7-(phosphooxy)heptanoate. 2-Amino-4,5-dihydroxy-6-oxo-7-(phosphooxy)heptanoate <=> Glycerone phosphate + L-Aspartate 4-semialdehyde (R10673, EC 4.1.2.56). Catalysed by 2-amino-4,5-dihydroxy-6-oxo-7-(phosphooxy)heptanoate synthase: SBI_01604.
(2) 2-Amino-4,5-dihydroxy-6-oxo-7-(phosphooxy)heptanoate <=> 3-Amino-4-hydroxybenzoate. 2-Amino-4,5-dihydroxy-6-oxo-7-(phosphooxy)heptanoate <=> 3-Amino-4-hydroxybenzoate + Orthophosphate + 2 H2O (R10469, EC 4.1.99.20). Catalysed by 3-amino-4-hydroxybenzoic acid synthase: SBI_01605.
(3) 3-Amino-4-hydroxybenzoate <=> Grixazone B. Reaction R10720. No gene is listed for this step.

## Further reactions
- 3-Oxopropanoate <=> 3-Hydroxypropanoate. 3-Hydroxypropanoate + NADP+ <=> 3-Oxopropanoate + NADPH + H+ (R09289, EC 1.1.1.-). Catalysed by 3-hydroxypropanoate dehydrogenase: SBI_02812, SBI_03915, SBI_04161.
- 3-Hydroxypropionyl-CoA <=> Propenoyl-CoA. 3-Hydroxypropionyl-CoA <=> Propenoyl-CoA + H2O (R03045, EC 4.2.1.17). Catalysed by enoyl-CoA hydratase: echA3, echA6; 3-hydroxyacyl-CoA dehydrogenase / enoyl-CoA hydratase / 3-hydroxybutyryl-CoA epimerase: SBI_02642.
- (3S)-Citramalyl-CoA <=> Acetyl-CoA + Pyruvate (R00237, EC 4.1.3.25). Catalysed by (S)-citramalyl-CoA lyase: SBI_09084.
- Long-chain trans-2-enoyl-[acyl-carrier protein] => Long-chain acyl-[acyl-carrier protein]. Long-chain acyl-[acyl-carrier protein] + NAD+ <=> Long-chain trans-2-enoyl-[acyl-carrier protein] + NADH + H+ (R13261, EC 1.3.1.118). Catalysed by meromycolic acid enoyl-[acyl-carrier protein] reductase: SBI_08182.
- Very-long-chain trans-2-enoyl-[acyl-carrier protein] => Very-long-chain acyl-[acyl-carrier protein]. Very-long-chain acyl-[acyl-carrier protein] + NAD+ <=> Very-long-chain trans-2-enoyl-[acyl-carrier protein] + NADH + H+ (R13265, EC 1.3.1.118). Catalysed by meromycolic acid enoyl-[acyl-carrier protein] reductase: SBI_08182.
- Ultra-long-chain mono-unsaturated trans-2-enoyl-[acyl-carrier protein] <=> Ultra-long-chain mono-unsaturated acyl-[acyl-carrier protein]. Ultra-long-chain mono-unsaturated acyl-[acyl-carrier protein] + NAD+ <=> Ultra-long-chain mono-unsaturated trans-2-enoyl-[acyl-carrier protein] + NADH + H+ (R13269, EC 1.3.1.118). Catalysed by meromycolic acid enoyl-[acyl-carrier protein] reductase: SBI_08182.
- Ultra-long-chain di-unsaturated trans-2-enoyl-[acyl-carrier protein] <=> Ultra-long-chain di-unsaturated acyl-[acyl-carrier protein]. Ultra-long-chain di-unsaturated acyl-[acyl-carrier protein] + NAD+ <=> Ultra-long-chain di-unsaturated trans-2-enoyl-[acyl-carrier protein] + NADH + H+ (R13273, EC 1.3.1.118). Catalysed by meromycolic acid enoyl-[acyl-carrier protein] reductase: SBI_08182.
- 3-Oxo-OPC8-CoA <=> OPC6-CoA. OPC6-CoA + Acetyl-CoA <=> CoA + 3-Oxo-OPC8-CoA (R07891, EC 2.3.1.16). Catalysed by acetyl-CoA acyltransferase: SBI_01735, SBI_07561, SBI_09838, SBI_03090, SBI_05536, SBI_08650.
- 3-Oxo-OPC6-CoA <=> OPC4-CoA. OPC4-CoA + Acetyl-CoA <=> CoA + 3-Oxo-OPC6-CoA (R07895, EC 2.3.1.16). Catalysed by acetyl-CoA acyltransferase: SBI_01735, SBI_07561, SBI_09838, SBI_03090, SBI_05536, SBI_08650.
- 3-Oxo-OPC4-CoA <=> (+)-7-Isojasmonic acid CoA. (+)-7-Isojasmonic acid CoA + Acetyl-CoA <=> CoA + 3-Oxo-OPC4-CoA (R07899, EC 2.3.1.16). Catalysed by acetyl-CoA acyltransferase: SBI_01735, SBI_07561, SBI_09838, SBI_03090, SBI_05536, SBI_08650.
- Crotonoyl-CoA <=> (2S)-Ethylmalonyl-CoA. (2S)-Ethylmalonyl-CoA + NADP+ <=> Crotonoyl-CoA + CO2 + NADPH + H+ (R09291, EC 1.3.1.85). Catalysed by crotonyl-CoA carboxylase/reductase: SBI_01373.
- (2S)-Ethylmalonyl-CoA <=> (2R)-Ethylmalonyl-CoA (R09979, EC 5.1.99.1). Catalysed by methylmalonyl-CoA/ethylmalonyl-CoA epimerase: SBI_03754.
- (2R)-Ethylmalonyl-CoA <=> (2S)-Methylsuccinyl-CoA (R09292, EC 5.4.99.63). Catalysed by ethylmalonyl-CoA mutase: SBI_02837.
- D-Erythrose 4-phosphate + Glycerone phosphate <=> Sedoheptulose 1,7-bisphosphate. Sedoheptulose 1,7-bisphosphate <=> Glycerone phosphate + D-Erythrose 4-phosphate (R01829, EC 4.1.2.13). Catalysed by fructose-bisphosphate aldolase, class II: SBI_00963, fbaA.
- S-Adenosylmethioninamine <=> 5'-Methylthioadenosine. S-Adenosylmethioninamine + Putrescine <=> 5'-Methylthioadenosine + Spermidine (R01920, EC 2.5.1.16). Catalysed by spermidine synthase: speE (SBI_05671).
- 5'-Methylthioadenosine <=> S-Methyl-5-thio-D-ribose 1-phosphate. 5'-Methylthioadenosine + Orthophosphate <=> Adenine + S-Methyl-5-thio-D-ribose 1-phosphate (R01402, EC 2.4.2.28). Catalysed by 5'-methylthioadenosine phosphorylase: mtaP (SBI_06481); purine-nucleoside/S-methyl-5'-thioadenosine phosphorylase / adenosine deaminase: SBI_07882.
- S-Methyl-5-thio-D-ribose 1-phosphate <=> S-Methyl-5-thio-D-ribulose 1-phosphate (R04420, EC 5.3.1.23). Catalysed by methylthioribose-1-phosphate isomerase: SBI_06493.
- Geranylgeranyl diphosphate <=> Prephytoene diphosphate. 2 Geranylgeranyl diphosphate <=> Diphosphate + Prephytoene diphosphate (R02065, EC 2.5.1.32). Catalysed by 15-cis-phytoene synthase: SBI_01621, hopD (SBI_02589).
- Prephytoene diphosphate <=> 15-cis-Phytoene. Prephytoene diphosphate <=> Diphosphate + 15-cis-Phytoene (R04218, EC 2.5.1.32). Catalysed by 15-cis-phytoene synthase: SBI_01621, hopD.
- trans-Anhydromevalonate 5-phosphate <=> Isopentenyl phosphate. trans-Anhydromevalonate 5-phosphate <=> Isopentenyl phosphate + CO2 (R12895, EC 4.1.1.126). Catalysed by flavin prenyltransferase: ubiD.
- Chorismate <=> 2-Amino-2-deoxyisochorismate. 2-Amino-2-deoxyisochorismate + L-Glutamate <=> Chorismate + L-Glutamine (R08956, EC 2.6.1.86). Catalysed by 2-amino-4-deoxychorismate synthase: SBI_07844.
- 5-Methylphenazine-1-carboxylate <=> Pyocyanine. 5-Methylphenazine-1-carboxylate + NADH + Oxygen <=> Pyocyanine + NAD+ + CO2 + H2O (R11346, EC 1.14.13.218). Catalysed by 5-methylphenazine-1-carboxylate 1-monooxygenase: SBI_01059.
- Dolichyl phosphate D-mannose + [Protein]-L-serine <=> (Man)1 (Ser/Thr)1. Dolichyl phosphate D-mannose + [Protein]-L-serine <=> Dolichyl phosphate + G13027 (R07620, EC 2.4.1.109). Catalysed by dolichyl-phosphate-mannose-protein mannosyltransferase: SBI_04375.
- L-2-Aminoadipate 6-semialdehyde <=> L-2-Aminoadipate (R13037). Catalysed by L-aminoadipate-semialdehyde dehydrogenase: SBI_00463.
- L-2-Aminoadipate <=> 2-Oxoadipate. L-2-Aminoadipate + 2-Oxoglutarate <=> 2-Oxoadipate + L-Glutamate (R01939, EC 2.6.1.39). Catalysed by 2-aminoadipate transaminase: SBI_06343.
- Hydroxypyruvate <=> D-Glycerate. D-Glycerate + NAD+ <=> Hydroxypyruvate + NADH + H+ (R01388, EC 1.1.1.26). Catalysed by glyoxylate reductase: SBI_05194.
- D-Glycerate <=> 2-Phospho-D-glycerate. D-Glycerate + ATP <=> 2-Phospho-D-glycerate + ADP (R08572, EC 2.7.1.165). Catalysed by glycerate 2-kinase: SBI_01819, SBI_02842.
- Pretetramid <=> 6-Methylpretetramide. S-Adenosyl-L-methionine + Pretetramid <=> S-Adenosyl-L-homocysteine + 6-Methylpretetramide (R09189, EC 2.1.1.-). Catalysed by C-methyltransferase: SBI_02773.
- 6-Methylpretetramide <=> 4-Hydroxy-6-methylpretetramide. 6-Methylpretetramide + NADPH + Oxygen + H+ <=> 4-Hydroxy-6-methylpretetramide + NADP+ + H2O (R05463, EC 1.14.13.232). Catalysed by 6-methylpretetramide 4-monooxygenase: SBI_06856.
- 4-Hydroxy-6-methylpretetramide <=> 4-Keto-anhydrotetracycline. 4-Hydroxy-6-methylpretetramide + NADPH + Oxygen + H+ <=> 4-Keto-anhydrotetracycline + NADP+ + H2O (R05462, EC 1.14.13.233). Catalysed by 6-methylpretetramide 4-monooxygenase / 4-hydroxy-6-methylpretetramide 12a-monooxygenase: SBI_06866.
- 6-Methylpretetramide <=> 4-Keto-anhydrotetracycline. 6-Methylpretetramide + 2 NADPH + 2 H+ + 2 Oxygen <=> 4-Keto-anhydrotetracycline + 2 NADP+ + 2 H2O (R09190, EC 1.14.13.232, 1.14.13.233). Catalysed by 6-methylpretetramide 4-monooxygenase / 4-hydroxy-6-methylpretetramide 12a-monooxygenase: SBI_06866.
- 2-Phosphoglycolate <=> Glycolate. 2-Phosphoglycolate + H2O <=> Glycolate + Orthophosphate (R01334, EC 3.1.3.18). Catalysed by phosphoglycolate phosphatase: SBI_00348, SBI_04919, SBI_05081, SBI_05456.
- Glycolate + Oxygen <=> Glyoxylate + Hydrogen peroxide (R00475, EC 1.1.3.15). Catalysed by glycolate dehydrogenase FAD-linked subunit: SBI_06655.
- Glyoxylate + L-Glutamate <=> 2-Oxoglutarate + Glycine. Glycine + 2-Oxoglutarate <=> Glyoxylate + L-Glutamate (R00372, EC 2.6.1.-). Catalysed by 2-aminoadipate transaminase: SBI_06343.
- Glyoxylate <=> Glycine. L-Alanine + Glyoxylate <=> Pyruvate + Glycine (R00369, EC 2.6.1.-). Catalysed by 2-aminoadipate transaminase: SBI_06343.

The pathway described above: Metabolic pathways - Streptomyces bingchenggensis
KEGG pathway sbh01100
